A. niger genome-scale model (spabinger/memosys): D-Xylose/D,L-Xylulose/Xylitol metabolism
Organism: Saccharomyces cerevisiae
3 reactions.

- NADPH + D-Xylose <=> NADP+ + Xylitol in the cytoplasm. D-Xylose reductase (xyrA) (xylitol dehydrogenase) (EC 1.1.1.21), no gene assigned.
- NADP+ + Xylitol => NADPH + D-Xylulose in the cytoplasm. xylitol dehydrogenase (EC 1.1.1.10), no gene assigned.
- NAD+ + Xylitol => NADH + D-Xylulose in the cytoplasm. D-Xylulose reductase (xylitol dehydrogenase) (EC 1.1.1.9), no gene assigned.